KBase model GCF_000255535.1: Pantothenate and CoA biosynthesis
Organism: Rahnella aquatilis HX2
12 reactions and 12 genes.
The model file names no subsystems; reactions are grouped by the subsystem or pathway that their identifiers have in BiGG, VMH, KEGG or MetaCyc, so a group may be only a fragment of its pathway.

1. ATP:pantothenate 4'-phosphotransferase, EC 2.7.1.33
   ATP + PAN ⇌ ADP + H+ + 4-phosphopantothenate  (cytosol)
   Genes: Q7S_RS20905

2. (R)-4'-Phosphopantothenate:L-cysteine ligase, EC 6.3.2.5
   CTP + L-Cysteine + 4-phosphopantothenate → PPi + CMP + 2 H+ + (R)-4'-Phosphopantothenoyl-L-cysteine  (cytosol)
   Genes: Q7S_RS22055

3. N-[(R)-4'-Phosphopantothenoyl]-L-cysteine carboxy-lyase, EC 4.1.1.36
   H+ + (R)-4'-Phosphopantothenoyl-L-cysteine → CO2 + Phosphopantetheine  (cytosol)
   Genes: Q7S_RS22055

4. ATP:pantetheine-4'-phosphate adenylyltransferase, EC 2.7.7.3
   ATP + Phosphopantetheine ⇌ PPi + Dephospho-CoA  (cytosol)
   Genes: Q7S_RS22030

5. ATP:dephospho-CoA 3'-phosphotransferase, EC 2.7.1.24
   ATP + Dephospho-CoA → ADP + CoA + H+  (cytosol)
   Genes: Q7S_RS18755

6. (R)-4'-Phosphopantothenate:L-cysteine ligase, EC 6.3.2.5, 6.3.2.51
   ATP + L-Cysteine + 4-phosphopantothenate → PPi + AMP + 2 H+ + (R)-4'-Phosphopantothenoyl-L-cysteine  (cytosol)
   Genes: Q7S_RS22055

7. (R)-Pantoate:NADP+ 2-oxidoreductase, EC 1.1.1.169
   NADP + Pantoate ⇌ NADPH + H+ + 2-Dehydropantoate  (cytosol)
   Genes: Q7S_RS21590 or (Q7S_RS16810 and Q7S_RS24035 and Q7S_RS23460)

8. 5,10-Methylenetetrahydrofolate:3-methyl-2-oxobutanoate hydroxymethyltransferase, EC 2.1.2.11
   H2O + 3-Methyl-2-oxobutanoate + 5-10-Methylenetetrahydrofolate ⇌ Tetrahydrofolate + 2-Dehydropantoate  (cytosol)
   Genes: Q7S_RS18315

9. 2,3-Dihydroxy-3-methylbutanoate:NADP+ oxidoreductase (isomerizing), EC 1.1.1.86
   NADPH + H+ + ALCTT ⇌ NADP + 2,3-Dihydroxy-isovalerate  (cytosol)
   Genes: Q7S_RS21590

10. 2,3-Dihydroxy-3-methylbutanoate hydro-lyase, EC 4.2.1.9
   2,3-Dihydroxy-isovalerate → H2O + 3-Methyl-2-oxobutanoate  (cytosol)
   Genes: Q7S_RS21605

11. [Acyl-carrier-protein] 4'-pantetheine-phosphohydrolase, EC 3.1.4.14
   H2O + ACP → 2 H+ + Phosphopantetheine + apo-ACP  (cytosol)
   Genes: Q7S_RS16905

12. CoA:apo-[acyl-carrier-protein] pantetheinephosphotransferase, EC 2.7.8.-, 2.7.8.7
   CoA + apo-ACP ⇌ Adenosine 3-5-bisphosphate + ACP  (cytosol)
   Genes: Q7S_RS17120